One subsystem of AGORA2 Enterococcus faecalis B4163, a genome-scale metabolic model of Enterococcus faecalis B4163, version 2.01: 4 reactions and 1 gene.

reaction | equation | compartment | EC | gene rule | PMID
L-Glutamate 5-Semialdehyde Dehydratase (Spontaneous) | L-Glutamate 5-semialdehyde => 1-Pyrroline-5-carboxylate + H2O + H+ | cytosol | - | - | -
ornithine carbamoyltransferase | Carbamoyl phosphate + Ornithine <=> L-citrulline + H+ + phosphate | cytosol | 2.1.3.3 | 1157402.3.471_21.peg | -
Ornithine Decarboxylase | H+ + Ornithine => CO2 + Putrescine | cytosol | 4.1.1.17 | - | -
Spermidine Synthase | S-Adenosylmethioninamine + Putrescine => 5-Methylthioadenosine + H+ + Spermidine | cytosol | 2.5.1.16 | - | -

Subsystem: Urea cycle